AGORA2 Pseudomonas putida ND6: Phenylalanine metabolism
Organism: Pseudomonas putida ND6
21 reactions and 40 genes.
Reactions are grouped by the subsystem they have in other AGORA2 strains.

reaction | equation | compartment | EC | gene rule | PMID
CINNDO: Cinnamate dioxygenase | trans-Cinnamate + proton + Nicotinamide adenine dinucleotide - reduced + O2 => cis-3-(3-carboxyethenyl)-3,5-cyclohexadiene-1,2-diol + Nicotinamide adenine dinucleotide | cytoplasm | 1.14.12.19, 1.14.12.- | YSA_RS00325 | -
DDPA: 3-deoxy-D-arabino-heptulosonate 7-phosphate synthetase | D-Erythrose 4-phosphate + Water + Phosphoenolpyruvate => 2-Dehydro-3-deoxy-D-arabino-heptonate 7-phosphate + hydrogenphosphate | cytoplasm | 4.1.2.15 | (YSA_RS26855 or YSA_RS03435) and YSA_RS05620 and unknown gene | -
DHQS: 3-dehydroquinate synthase | 2-Dehydro-3-deoxy-D-arabino-heptonate 7-phosphate => 3-Dehydroquinate + hydrogenphosphate | cytoplasm | 4.2.3.4 | YSA_RS11315 | -
DHQTi: 3-dehydroquinate dehydratase, irreversible | 3-Dehydroquinate => 3-Dehydroshikimate + Water | cytoplasm | 4.2.1.10 | YSA_RS16065 or YSA_RS03020 or YSA_RS26365 | -
SHK3Dr: shikimate dehydrogenase | 3-Dehydroshikimate + proton + Nicotinamide adenine dinucleotide phosphate - reduced <=> Nicotinamide adenine dinucleotide phosphate + Shikimate | cytoplasm | 1.1.1.25 | YSA_RS26360 or YSA_RS13390 or YSA_RS01425 or YSA_RS03025 or YSA_RS24105 | -
SHKK: shikimate kinase | ATP + Shikimate => ADP + proton + Shikimate 5-phosphate | cytoplasm | 2.7.1.71 | 231023.4.2071_1.peg | -
PSCVT: 3-phosphoshikimate 1-carboxyvinyltransferase | Phosphoenolpyruvate + Shikimate 5-phosphate <=> 5-O-(1-Carboxyvinyl)-3-phosphoshikimate + hydrogenphosphate | cytoplasm | 2.5.1.19 | 231023.4.1068_23.peg | -
CHORS: chorismate synthase | 5-O-(1-Carboxyvinyl)-3-phosphoshikimate => chorismate + hydrogenphosphate | cytoplasm | 4.2.3.5 | 231023.4.1008.peg | -
CHORM: chorismate mutase | chorismate => Prephenate | cytoplasm | 5.4.99.5 | 231023.4.1069_10_13.peg | -
LARGNAT: L-arogenate:2-oxoglutarate aminotransferase | L-Arogenate + Oxaloacetate <=> L-aspartate + Prephenate | cytoplasm | 2.6.1.57 | 231023.4.128_21.peg or 231023.4.1622_21.peg or 231023.4.2273_21.peg or 231023.4.2374_21.peg or 231023.4.2879_21.peg or 231023.4.3368_20.peg or 231023.4.3510_21.peg or 231023.4.41_21.peg or 231023.4.4490_21.peg or 231023.4.4520_21.peg or 231023.4.4640_21.peg or 231023.4.4879_21.peg or 231023.4.90_16.peg or 231023.4.906_16.peg or 231023.4.966_21.peg | -
PPNDH: prephenate dehydratase | proton + Prephenate => Carbon dioxide + Water + keto-phenylpyruvate | cytoplasm | 4.2.1.51 | 231023.4.1069_10_13.peg | -
PHETA1: Phenylalanine Transaminase | 2-Oxoglutarate + L-phenylalanine <=> L-glutamate + keto-phenylpyruvate | cytoplasm | 2.6.1.1, 2.6.1.42, 2.6.1.5, 2.6.1.57, 2.6.1.58, 2.6.1.9 | 231023.4.128_21.peg or 231023.4.1622_21.peg or 231023.4.2273_21.peg or 231023.4.2374_21.peg or 231023.4.2879_21.peg or 231023.4.3368_20.peg or 231023.4.3510_21.peg or 231023.4.41_21.peg or 231023.4.4490_21.peg or 231023.4.4520_21.peg or 231023.4.4640_21.peg or 231023.4.4879_21.peg or 231023.4.90_16.peg or 231023.4.906_16.peg or 231023.4.966_21.peg | -
PPOR: Phenylpyruvate:Oxygen Oxidoreductase (Hydroxylating, Decarboxylating) | O2 + keto-phenylpyruvate => 2-Hydroxyphenylacetate + Carbon dioxide | cytoplasm | 1.13.11.27 | YSA_RS01645 or YSA_RS28845 | -
OP4ENH: 2-oxopent-4-enoate hydratase | Water + 2-Oxopent-4-enoate => 4-Hydroxy-2-oxopentanoate | cytoplasm | 4.2.1.80 | YSA_RS01165 | -
HOPNTAL: 4-hydroxy-2-oxopentanoate aldolase | 4-Hydroxy-2-oxopentanoate => Acetaldehyde + Pyruvate | cytoplasm | 4.1.3.39 | YSA_RS00485 | -
PACCOAL: Phenylacetate Coenzyme A Ligase | ATP + Coenzyme A + phenylacetate => AMP + phenylacetyl-CoA(4-) + Diphosphate | cytoplasm | 6.2.1.30 | YSA_RS27730 | -
PHE4MO: L-Phenylalanine,tetrahydrobiopterin:oxygen oxidoreductase | O2 + L-phenylalanine + 5,6,7,8-tetrahydrobiopterin => 6,7-dihydrobiopterin + Water + L-tyrosine | cytoplasm | 1.14.16.1 | YSA_RS20655 | -
PHETHPTOX2: L-Phenylalanine, Tetrahydrobiopterin:Oxygen Oxidoreductase (4-Hydroxylating) | O2 + L-phenylalanine + 5,6,7,8-tetrahydrobiopterin => 4a-hydroxytetrahydrobiopterin + L-tyrosine | cytoplasm | - | YSA_RS20655 | -
PHYCBOXL: L-Phenylalanine Carboxy-Lyase | proton + L-phenylalanine => Carbon dioxide + 2-phenylethanamine | cytoplasm | 4.1.1.28, 4.1.1.53 | YSA_RS01655 | -
PPPNDO: Phenylpropanoate Dioxygenase | proton + Nicotinamide adenine dinucleotide - reduced + O2 + Phenylpropanoate => cis-3-(3-carboxyethyl)-3,5-cyclohexadiene-1,2-diol + Nicotinamide adenine dinucleotide | cytoplasm | 1.14.12.19 | YSA_RS00325 | -
QUIDH: Quinate:pyrroloquinoline-quinone 5-oxidoreductase | Pyrroloquinoline-quinone + Quinate => 3-Dehydroquinate + Reduced pyrroloquinoline-quinone | cytoplasm | 1.1.99.25 | YSA_RS00930 | -